# Sulfur cycle - Conchiformibius steedae
KEGG pathway cste01320
Organism: Conchiformibius steedae (Prokaryotes > Bacteria > Betaproteobacteria > Conchiformibius)
The steps and any description are KEGG's general ones. This genome's genes are matched to them by orthology.
Only part of this genome's gene assignments is listed here.
Class: Pathway map

Reactions
  Hydrogen sulfide => L-Cysteine. O-Acetyl-L-serine + Hydrogen sulfide <=> L-Cysteine + Acetate (R00897, EC 2.5.1.47). Catalysed by cysteine synthase: cysK (H3L98_07240).

Modules complete in this genome
  Cysteine biosynthesis, serine => cysteine (M00021)
